Atrazine degradation - Arthrobacter sp. PGP41
KEGG pathway arth00791
Organism: Arthrobacter sp. PGP41 (Prokaryotes > Bacteria > Actinomycetota > Arthrobacter)
Genes are placed on KEGG's reference pathway by orthology. The organism may not use every step.
Class: Metabolism > Xenobiotics biodegradation and metabolism

Reactions:
  Urea => CO2. Urea + H2O <=> CO2 + 2 Ammonia (R00131, EC 3.5.1.5). Catalysed by urease subunit alpha: ureC (C3B78_01600); urease subunit beta: C3B78_01595; urease subunit gamma: C3B78_01590.
  Urea => Urea-1-carboxylate. ATP + Urea + HCO3- <=> ADP + Orthophosphate + Urea-1-carboxylate (R00774, EC 6.3.4.6). Catalysed by urea/guanidine carboxylase: uca (C3B78_01315).
  Urea-1-carboxylate => CO2. Urea-1-carboxylate + H2O <=> 2 CO2 + 2 Ammonia (R00005, EC 3.5.1.54). Catalysed by allophanate hydrolase: atzF (C3B78_01320).
  Urea => HCO3-. Urea + 2 H2O <=> HCO3- + 2 Ammonia (R13420, EC 3.5.1.5). Catalysed by urease subunit alpha: ureC; urease subunit beta: C3B78_01595; urease subunit gamma: C3B78_01590.
  ATP + Guanidine + HCO3- <=> ADP + Orthophosphate + Carboxyguanidine (R13626, EC 6.3.4.26). Catalysed by urea/guanidine carboxylase: uca.
  Carboxyguanidine + H2O <=> Urea-1-carboxylate + Ammonia (R13628, EC 3.5.1.140). Catalysed by carboxyguanidine deiminase: C3B78_01305; carboxyguanidine deiminase: C3B78_01310.
